One subsystem of Parabacteroides sp. D13 (cgj-tang/MAMBO_MCMC_run), a genome-scale metabolic model of Parabacteroides sp. D13: 12 reactions and 11 genes.
The model file names no subsystems; reactions are grouped by the subsystem or pathway that their identifiers have in BiGG, VMH, KEGG or MetaCyc, so a group may be only a fragment of its pathway.

reaction | equation | compartment | EC | gene rule | PMID
calcium transport via ABC system | ATP [cytosol] + calcium(2+) [extracellular] + Water [cytosol] -> ADP [cytosol] + calcium(2+) [cytosol] + proton [cytosol] + hydrogenphosphate [cytosol] | several | 3.6.3, 3.6.3.8 | - | -
cytochrome oxidase bd (ubiquinol-8: 2 protons) | 2 proton [cytosol] + 0.5 O2 [cytosol] + Ubiquinol-8 [cytosol] -> Water [cytosol] + 2 proton [extracellular] + Ubiquinone-8 [cytosol] | several | 1.10.3.14 | (0000000.0.peg.3606 and 0000000.0.peg.3607) or 0000000.0.peg.929 | -
hydrogenase (ubiquinone-8: 2 protons) | Hydrogen [cytosol] + 2 proton [cytosol] + Ubiquinone-8 [cytosol] -> 2 proton [extracellular] + Ubiquinol-8 [cytosol] | several | 1.12.99.6 | 0000000.0.peg.3392 and 0000000.0.peg.3393 and 0000000.0.peg.3394 and 0000000.0.peg.3606 | -
Hydrogenase (Demethylmenaquinone-8: 2 protons) | 2-Demethylmenaquinone 8 + Hydrogen -> 2-Demethylmenaquinol 8 | cytosol | 1.12.99.6 | 0000000.0.peg.3393 and 0000000.0.peg.3394 | -
D-lactate dehydrogenase | (R)-lactate + Ubiquinone-8 -> pyruvate + Ubiquinol-8 | cytosol | 1.1.2.4 | 0000000.0.peg.1790 | -
pyruvate oxidase | Water + pyruvate + Ubiquinone-8 -> acetate + carbon dioxide + Ubiquinol-8 | cytosol | 1.2.2.2 | 0000000.0.peg.1637 | -
NADH dehydrogenase (menaquinone-8 & 0 protons) | proton + Menaquinone 8 + Nicotinamide adenine dinucleotide - reduced -> Menaquinol 8 + Nicotinamide adenine dinucleotide | cytosol | 1.6.5.3 | 0000000.0.peg.4034 | -
NADH dehydrogenase (ubiquinone-8 ) | proton + Nicotinamide adenine dinucleotide - reduced + Ubiquinone-8 -> Nicotinamide adenine dinucleotide + Ubiquinol-8 | cytosol | 1.6.5.3 | 0000000.0.peg.4034 | -
NADH dehydrogenase (demethylmenaquinone-8 & 0 protons) | 2-Demethylmenaquinone 8 + proton + Nicotinamide adenine dinucleotide - reduced -> 2-Demethylmenaquinol 8 + Nicotinamide adenine dinucleotide | cytosol | 1.6.5.3 | 0000000.0.peg.4034 | -
succinate dehyrdogenase | Flavin adenine dinucleotide reduced + Ubiquinone-8 <-> Flavin adenine dinucleotide oxidized + Ubiquinol-8 | cytosol | 1.3.99.1 | 0000000.0.peg.930 and 0000000.0.peg.931 | -
fumarate reductase | Fumarate + Ubiquinol-8 -> Ubiquinone-8 + Succinate | cytosol | 1.3.99.1 | - | -
succinate dehydrogenase (irreversible) | Ubiquinone-8 + Succinate -> Fumarate + Ubiquinol-8 | cytosol | 1.3.5.2 | 0000000.0.peg.930 or (0000000.0.peg.930 and 0000000.0.peg.931) | -

Subsystem: Oxidative Phosphorylation